Pathway: Starch and sucrose metabolism - Chlamydia pneumoniae J138
KEGG pathway cpj00500
Organism: Chlamydia pneumoniae J138 (Prokaryotes > Bacteria > Chlamydiota > Chlamydia)
Derived from the reference map by orthology, which does not show that the pathway is active here.
Class: Metabolism > Carbohydrate metabolism

## Glycogen biosynthesis, glucose-1P => glycogen/starch (module M00854, complete in this genome)
Step 1: D-Glucose 1-phosphate => UDP-glucose. Reaction R00289. No gene is listed for this step.
Step 2: UDP-glucose => Amylose. Reaction R00292. No gene is listed for this step.
Step 3: From the substrate of step 1: D-Glucose 1-phosphate => ADP-glucose. ATP + D-Glucose 1-phosphate <=> Diphosphate + ADP-glucose (R00948, EC 2.7.7.27). Catalysed by glucose-1-phosphate adenylyltransferase: glgC.
Step 4: ADP-glucose => Amylose. ADP-glucose + Amylose <=> ADP + Amylose (R02421, EC 2.4.1.21). Catalysed by starch synthase: glgA.
Step 5: Amylose <=> Starch (R02110, EC 2.4.1.18). Catalysed by 1,4-alpha-glucan branching enzyme: glgB.

## Further reactions
* Starch => Maltodextrin. Starch + n H2O <=> (n+1) Maltodextrin (R11261, EC 3.2.1.68). Catalysed by isoamylase: glgX.
* Starch => D-Glucose 1-phosphate. Starch + Orthophosphate <=> Amylose + D-Glucose 1-phosphate (R02111, EC 2.4.1.1). Catalysed by glycogen phosphorylase: glgP; 4-alpha-glucanotransferase: malQ.
* D-Glucose 6-phosphate <=> D-Fructose 6-phosphate (R00771, EC 5.3.1.9). Catalysed by glucose-6-phosphate isomerase: pgi.
* Maltose => D-Glucose + Amylose. Amylose + n D-Glucose <=> n Maltose (R05196, EC 2.4.1.25). Catalysed by 4-alpha-glucanotransferase: malQ.

## Modules complete in this genome
* Glycogen biosynthesis, glucose-1P => glycogen/starch (M00854)
